5C01 (sirno/niche_expansion_data): Nucleotide Metabolism
Organism: an organism or community that the file does not name
3 reactions and 4 genes.
The model file names no subsystems; reactions are grouped by the subsystem or pathway that their identifiers have in BiGG, VMH, KEGG or MetaCyc, so a group may be only a fragment of its pathway.

1. Adenylate kinase (Inorganic triphosphate) (ADK2), EC 2.7.4.3
   AMP + Inorganic triphosphate ⇌ ADP + Diphosphate  (cytosol)
   Genes: SEED_fig_1060_9_peg_2487 or SEED_fig_1060_9_peg_2765

2. CTP synthase  NH3 (CTPS1), EC 6.3.4.2
   ATP + Ammonium + UTP → ADP + CTP + 2 H+ + Phosphate  (cytosol)
   Genes: SEED_fig_1060_9_peg_2993

3. 5-Methylcytosine aminohydrolase (MCSNAH), EC 3.5.4.1
   H+ + H2O + 5-Methylcytosine ⇌ Ammonium + Thymine  (cytosol)
   Genes: SEED_fig_1060_9_peg_2911

Genes: SEED_fig_1060_9_peg_2487, SEED_fig_1060_9_peg_2765, SEED_fig_1060_9_peg_2993, SEED_fig_1060_9_peg_2911